Transport, Inner Membrane in an organism or community that the file does not name (part 1 of 2)
Subsystem of SRR9274663.asm1 (Gibbons-Lab/2021_microbiome_course_data), a genome-scale metabolic model of an organism or community that the file does not name. It holds 196 reactions and 76 genes.
The model file names no subsystems; reactions are grouped by the subsystem or pathway that their identifiers have in BiGG, VMH, KEGG or MetaCyc, so a group may be only a fragment of its pathway.

reaction | equation | compartment | EC | gene rule | PMID
12DGR120tipp: 1,2 diacylglycerol transport via flipping (periplasm to cytoplasm, n-C12:0) | 1,2-Diacyl-sn-glycerol (didodecanoyl, n-C12:0) [periplasm] → 1,2-Diacyl-sn-glycerol (didodecanoyl, n-C12:0) [cytosol] | several | - | - | -
12DGR140tipp: 1,2 diacylglycerol transport via flipping (periplasm to cytoplasm, n-C14:0) | 1,2-Diacyl-sn-glycerol (ditetradecanoyl, n-C14:0) [periplasm] → 1,2-Diacyl-sn-glycerol (ditetradecanoyl, n-C14:0) [cytosol] | several | - | - | -
12DGR141tipp: 1,2 diacylglycerol transport via flipping (periplasm to cytoplasm, n-C14:1) | 1,2-Diacyl-sn-glycerol (ditetradec-7-enoyl, n-C14:1) [periplasm] → 1,2-Diacyl-sn-glycerol (ditetradec-7-enoyl, n-C14:1) [cytosol] | several | - | - | -
12DGR160tipp: 1,2 diacylglycerol transport via flipping (periplasm to cytoplasm, n-C16:0) | 1,2-Diacyl-sn-glycerol (dihexadecanoyl, n-C16:0) [periplasm] → 1,2-Diacyl-sn-glycerol (dihexadecanoyl, n-C16:0) [cytosol] | several | - | - | -
12DGR161tipp: 1,2 diacylglycerol transport via flipping (periplasm to cytoplasm, n-C16:1) | 1,2-Diacyl-sn-glycerol (dihexadec-9-enoyl, n-C16:1) [periplasm] → 1,2-Diacyl-sn-glycerol (dihexadec-9-enoyl, n-C16:1) [cytosol] | several | - | - | -
12DGR180tipp: 1,2 diacylglycerol transport via flipping (periplasm to cytoplasm, n-C18:0) | 1,2-Diacyl-sn-glycerol (dioctadecanoyl, n-C18:0) [periplasm] → 1,2-Diacyl-sn-glycerol (dioctadecanoyl, n-C18:0) [cytosol] | several | - | - | -
12DGR181tipp: 1,2 diacylglycerol transport via flipping (periplasm to cytoplasm, n-C18:1) | 1,2-Diacyl-sn-glycerol (dioctadec-11-enoyl, n-C18:1) [periplasm] → 1,2-Diacyl-sn-glycerol (dioctadec-11-enoyl, n-C18:1) [cytosol] | several | - | - | -
12PPDRtpp: (R)-Propane-1,2-diol facilitated transport (periplasm) | (R)-Propane-1,2-diol [periplasm] ⇌ (R)-Propane-1,2-diol [cytosol] | several | - | k141_141_99 | -
12PPDStpp: (S)-Propane-1,2-diol facilitated transport (periplasm) | (S)-Propane-1,2-diol [periplasm] ⇌ (S)-Propane-1,2-diol [cytosol] | several | - | k141_141_99 | -
25DKGLCNt2rpp: 2 5 diketo D gluconate transport via proton symport  reversible  periplasm | 2,5-diketo-D-gluconate [periplasm] + H+ [periplasm] → 2,5-diketo-D-gluconate [cytosol] + H+ [cytosol] | several | - | - | -
2AGPE120tipp: 2-Acyl-sn-glycero-3-phosphoethanolamine (n-C12:0) transporter via facilitated diffusion (periplasm) | 2-Acyl-sn-glycero-3-phosphoethanolamine (n-C12:0) [periplasm] → 2-Acyl-sn-glycero-3-phosphoethanolamine (n-C12:0) [cytosol] | several | - | - | -
2AGPE140tipp: 2-Acyl-sn-glycero-3-phosphoethanolamine (n-C14:0) transporter via facilitated diffusion (periplasm) | 2-Acyl-sn-glycero-3-phosphoethanolamine (n-C14:0) [periplasm] → 2-Acyl-sn-glycero-3-phosphoethanolamine (n-C14:0) [cytosol] | several | - | - | -
2AGPE141tipp: 2-Acyl-sn-glycero-3-phosphoethanolamine (n-C14:1) transporter via facilitated diffusion (periplasm) | 2-Acyl-sn-glycero-3-phosphoethanolamine (n-C14:1) [periplasm] → 2-Acyl-sn-glycero-3-phosphoethanolamine (n-C14:1) [cytosol] | several | - | - | -
2AGPE160tipp: 2-Acyl-sn-glycero-3-phosphoethanolamine (n-C16:0) transporter via facilitated diffusion (periplasm) | 2-Acyl-sn-glycero-3-phosphoethanolamine (n-C16:0) [periplasm] → 2-Acyl-sn-glycero-3-phosphoethanolamine (n-C16:0) [cytosol] | several | - | - | -
2AGPE161tipp: 2-Acyl-sn-glycero-3-phosphoethanolamine (n-C16:1) transporter via facilitated diffusion (periplasm) | 2-Acyl-sn-glycero-3-phosphoethanolamine (n-C16:1) [periplasm] → 2-Acyl-sn-glycero-3-phosphoethanolamine (n-C16:1) [cytosol] | several | - | - | -
2AGPE180tipp: 2-Acyl-sn-glycero-3-phosphoethanolamine (n-C18:0) transporter via facilitated diffusion (periplasm) | 2-Acyl-sn-glycero-3-phosphoethanolamine (n-C18:0) [periplasm] → 2-Acyl-sn-glycero-3-phosphoethanolamine (n-C18:0) [cytosol] | several | - | - | -
2AGPE181tipp: 2-Acyl-sn-glycero-3-phosphoethanolamine (n-C18:1) transporter via facilitated diffusion (periplasm) | 2-Acyl-sn-glycero-3-phosphoethanolamine (n-C18:1) [periplasm] → 2-Acyl-sn-glycero-3-phosphoethanolamine (n-C18:1) [cytosol] | several | - | - | -
2AGPG120tipp: 2-Acyl-sn-glycero-3-phosphoglycerol (n-C12:0) transporter via facilitated diffusion (periplasm) | 2-Acyl-sn-glycero-3-phosphoglycerol (n-C12:0) [periplasm] → 2-Acyl-sn-glycero-3-phosphoglycerol (n-C12:0) [cytosol] | several | - | - | -
2AGPG141tipp: 2-Acyl-sn-glycero-3-phosphoglycerol (n-C14:1) transporter via facilitated diffusion (periplasm) | 2-Acyl-sn-glycero-3-phosphoglycerol (n-C14:1) [periplasm] → 2-Acyl-sn-glycero-3-phosphoglycerol (n-C14:1) [cytosol] | several | - | - | -
2AGPG161tipp: 2-Acyl-sn-glycero-3-phosphoglycerol (n-C16:1) transporter via facilitated diffusion (periplasm) | 2-Acyl-sn-glycero-3-phosphoglycerol (n-C16:1) [periplasm] → 2-Acyl-sn-glycero-3-phosphoglycerol (n-C16:1) [cytosol] | several | - | - | -
2AGPG181tipp: 2-Acyl-sn-glycero-3-phosphoglycerol (n-C18:1) transporter via facilitated diffusion (periplasm) | 2-Acyl-sn-glycero-3-phosphoglycerol (n-C18:1) [periplasm] → 2-Acyl-sn-glycero-3-phosphoglycerol (n-C18:1) [cytosol] | several | - | - | -
2DHGLCNkt_tpp: 2 ketogluconate transporter | 2-Dehydro-D-gluconate [periplasm] + H+ [periplasm] → 2-Dehydro-D-gluconate [cytosol] + H+ [cytosol] | several | - | - | -
4OXPTNtpp: 4 Oxopentanoate transport via Na symport | 4 Oxopentanoate [periplasm] + Sodium [periplasm] → 4 Oxopentanoate [cytosol] + Sodium [cytosol] | several | - | - | -
ACGAptspp: N-Acetyl-D-glucosamine transport via PEP:Pyr PTS  (periplasm) | N-Acetyl-D-glucosamine [periplasm] + Phosphoenolpyruvate [cytosol] → N-Acetyl-D-glucosamine 6-phosphate [cytosol] + Pyruvate [cytosol] | several | - | k141_41_189 | -
ADNt2pp: Adenosine transport in via proton symport (periplasm) | Adenosine [periplasm] + H+ [periplasm] → Adenosine [cytosol] + H+ [cytosol] | several | - | k141_33_86 | -
AEPabcpp: AEP transport via ABC system periplasm | 2-Aminoethylphosphonate [periplasm] + ATP [cytosol] + H2O [cytosol] → 2-Aminoethylphosphonate [cytosol] + ADP [cytosol] + H+ [cytosol] + Phosphate [cytosol] | several | - | k141_77_77 | -
ALAabcpp: L-alanine transport via ABC system (periplasm) | L-Alanine [periplasm] + ATP [cytosol] + H2O [cytosol] → ADP [cytosol] + L-Alanine [cytosol] + H+ [cytosol] + Phosphate [cytosol] | several | - | k141_5_184 or (k141_23_72 and k141_5_184) or (k141_33_90 and k141_5_184) | -
ALAt2pp: L-alanine transport in via proton symport (periplasm) | L-Alanine [periplasm] + H+ [periplasm] → L-Alanine [cytosol] + H+ [cytosol] | several | - | k141_129_37 | -
ALAt4pp: L-alanine transport in via sodium symport (periplasm) | L-Alanine [periplasm] + Sodium [periplasm] → L-Alanine [cytosol] + Sodium [cytosol] | several | - | k141_0_48 | -
APCtpp: Ampicilin transport  periplasm | Ampicillin [periplasm] → Ampicillin [cytosol] | several | - | - | -
ARBt2rpp: L-arabinose transport via proton symport (periplasm) | L-Arabinose [periplasm] + H+ [periplasm] → L-Arabinose [cytosol] + H+ [cytosol] | several | - | k141_129_23 | -
ARGAGMt7pp: Arginine/agmatine antiport (periplasm) | Agmatine [cytosol] + L-Arginine [periplasm] ⇌ Agmatine [periplasm] + L-Arginine [cytosol] | several | - | - | -
ARGabcpp: L-arginine transport via ABC system (periplasm) | L-Arginine [periplasm] + ATP [cytosol] + H2O [cytosol] → ADP [cytosol] + L-Arginine [cytosol] + H+ [cytosol] + Phosphate [cytosol] | several | 3.6.3.21 | k141_37_12 or k141_42_34 or k141_88_36 | -
ASPabcpp: L-aspartate transport via ABC system (periplasm) | L-Aspartate [periplasm] + ATP [cytosol] + H2O [cytosol] → ADP [cytosol] + L-Aspartate [cytosol] + H+ [cytosol] + Phosphate [cytosol] | several | 3.6.3.21 | k141_42_101 or k141_42_34 or k141_5_186 or k141_88_36 | -
ASPtpp: L-aspartate uptake via facillitated diffusion | L-Aspartate [periplasm] ⇌ L-Aspartate [cytosol] | several | - | k141_38_22 | -
SUCASPtpp: Succinate:aspartate antiporter (periplasm) | L-Aspartate [periplasm] + Succinate [cytosol] ⇌ L-Aspartate [cytosol] + Succinate [periplasm] | several | - | k141_33_159 or k141_73_35 | -
SUCCt1pp: Succinate transport via diffusion in (periplasm) | Succinate [periplasm] ⇌ Succinate [cytosol] | several | - | k141_38_22 | -
SUCFUMtpp: Succinate:fumarate antiporter (periplasm) | Fumarate [periplasm] + Succinate [cytosol] ⇌ Fumarate [cytosol] + Succinate [periplasm] | several | - | k141_33_159 or k141_73_35 | -
FUMt1pp: Fumarate transport via diffusion in (periplasm) | Fumarate [periplasm] ⇌ Fumarate [cytosol] | several | - | k141_38_22 | -
SUCCt2_3pp: Succintate transport via proton symport (3 H) (periplasm) | 3 H+ [periplasm] + Succinate [periplasm] → 3 H+ [cytosol] + Succinate [cytosol] | several | - | k141_73_35 | -
SUCMALtpp: Succinate:malate antiporter (periplasm) | L-Malate [periplasm] + Succinate [cytosol] ⇌ L-Malate [cytosol] + Succinate [periplasm] | several | - | k141_33_159 or k141_73_35 | -
SUCTARTtpp: Succinate:D-tartrate antiporter (periplasm) | Succinate [cytosol] + D-tartrate [periplasm] ⇌ Succinate [periplasm] + D-tartrate [cytosol] | several | - | k141_73_35 | -
TARTRDtpp: D Tartrate facilitated transport periplasm | D-tartrate [periplasm] ⇌ D-tartrate [cytosol] | several | - | k141_33_94 | -
ASPt2_3pp: L-asparate transport via proton symport (3 H) (periplasm) | L-Aspartate [periplasm] + 3 H+ [periplasm] → L-Aspartate [cytosol] + 3 H+ [cytosol] | several | - | k141_73_35 | -
CA2abcpp: Calcium transport via ABC system (periplasm) | ATP [cytosol] + Calcium [periplasm] + H2O [cytosol] → ADP [cytosol] + Calcium [cytosol] + H+ [cytosol] + Phosphate [cytosol] | several | 3.6.3.8 | k141_61_118 | -
CMt2ppi: Chloramphenicol transport via diffusion  periplasm to cytosol | Chloramphenicol [periplasm] → Chloramphenicol [cytosol] | several | - | - | -
CO2tpp: CO2 transporter via diffusion (periplasm) | CO2 [periplasm] ⇌ CO2 [cytosol] | several | - | none (spontaneous) | -
CUabcpp: Copper transport via ABC system (periplasm) | ATP [cytosol] + Copper [periplasm] + H2O [cytosol] → ADP [cytosol] + Copper [cytosol] + H+ [cytosol] + Phosphate [cytosol] | several | 3.6.3.4 | k141_29_42 or k141_62_18 | -
CYTDt2pp: Cytidine transport in via proton symport (periplasm) | Cytidine [periplasm] + H+ [periplasm] → Cytidine [cytosol] + H+ [cytosol] | several | - | k141_33_86 | -
Cotpp: Co transport via diffusion (periplasm to cytosol) | Carbon monoxide [periplasm] ⇌ Carbon monoxide [cytosol] | several | - | none (spontaneous) | -
DADNt2pp: Deoxyadenosine transport in via proton symport (periplasm) | Deoxyadenosine [periplasm] + H+ [periplasm] → Deoxyadenosine [cytosol] + H+ [cytosol] | several | - | k141_33_86 | -
DALAabcpp: D-alanine transport via ABC peptide transporter | D-Alanine [periplasm] + ATP [cytosol] + H2O [cytosol] → ADP [cytosol] + D-Alanine [cytosol] + H+ [cytosol] + Phosphate [cytosol] | several | - | k141_0_77 | -
DARBt2rpp: D-arabinose transport via proton symport (periplasm) | D Arabinose [periplasm] + H+ [periplasm] → D Arabinose [cytosol] + H+ [cytosol] | several | - | k141_129_23 | -
DCYTt2pp: Deoxycytidine transport in via proton symport (periplasm) | Deoxycytidine [periplasm] + H+ [periplasm] → Deoxycytidine [cytosol] + H+ [cytosol] | several | - | k141_33_86 | -
DGSNt2pp: Deoxyguanosine transport in via proton symport (periplasm) | Deoxyguanosine [periplasm] + H+ [periplasm] → Deoxyguanosine [cytosol] + H+ [cytosol] | several | - | k141_33_86 | -
DINSt2pp: Deoxyinosine transport in via proton symport (periplasm) | Deoxyinosine [periplasm] + H+ [periplasm] → Deoxyinosine [cytosol] + H+ [cytosol] | several | - | k141_33_86 | -
DURIt2pp: Deoxyuridine transport in via proton symport (periplasm) | Deoxyuridine [periplasm] + H+ [periplasm] → Deoxyuridine [cytosol] + H+ [cytosol] | several | - | k141_33_86 | -
DXYLUDtpp: 1-deoxy-d-xyluose transport | 1-deoxy-D-xylulose [periplasm] + H+ [periplasm] → 1-deoxy-D-xylulose [cytosol] + H+ [cytosol] | several | - | - | -
ETHAt2pp: Ethanolamine transport in via proton symport | Ethanolamine [periplasm] + H+ [periplasm] → Ethanolamine [cytosol] + H+ [cytosol] | several | - | k141_62_9 | -
FACOAL40t2pp: Fatty-acid--CoA ligase (butanoate transport via vectoral Co-A coupling) | ATP [cytosol] + Butyrate (n-C4:0) [periplasm] + CoA [cytosol] + H+ [periplasm] → AMP [cytosol] + Butanoyl-CoA [cytosol] + H+ [cytosol] + Diphosphate [cytosol] | several | - | k141_29_211 | -
FACOAL50It2pp: Fatty-acid--CoA ligase (isovalerate transport via vectoral Co-A coupling) | 3-Methylbutanoic acid [periplasm] + ATP [cytosol] + CoA [cytosol] + H+ [periplasm] → AMP [cytosol] + H+ [cytosol] + Isovaleryl-CoA [cytosol] + Diphosphate [cytosol] | several | - | k141_29_211 | -
FACOAL50t2pp: Fatty-acid--CoA ligase (pentanoate / valerate transport via vectoral Co-A coupling) | ATP [cytosol] + CoA [cytosol] + H+ [periplasm] + Pentanoate [periplasm] → AMP [cytosol] + H+ [cytosol] + Diphosphate [cytosol] + Pentanoyl-CoA [cytosol] | several | - | k141_29_198 or k141_29_211 or k141_42_52 | -
FALDtpp: Formaldehyde transport via diffusion (periplasm) | Formaldehyde [periplasm] ⇌ Formaldehyde [cytosol] | several | - | none (spontaneous) | -
FE3Gabcpp: Iron (III) transport via ABC system (GTP) (periplasm) | Iron (Fe3+) [periplasm] + GTP [cytosol] + H2O [cytosol] → Iron (Fe3+) [cytosol] + GDP [cytosol] + H+ [cytosol] + Phosphate [cytosol] | several | - | k141_106_129 | -
FEENTER2tpp: Enterochelin transport2 via ABC system periplasm | ATP [cytosol] + Enterochelin [cytosol] + H2O [cytosol] → ADP [cytosol] + Enterochelin [periplasm] + H+ [cytosol] + Phosphate [cytosol] | several | - | k141_141_132 | -
FRUpts2pp: Fructose transport via PEP:Pyr PTS (f6p generating) (periplasm) | D-Fructose [periplasm] + Phosphoenolpyruvate [cytosol] → D-Fructose 6-phosphate [cytosol] + Pyruvate [cytosol] | several | - | k141_41_189 | -
FRUptspp: D-fructose transport via PEP:Pyr PTS (periplasm) | D-Fructose [periplasm] + Phosphoenolpyruvate [cytosol] → D-Fructose 1-phosphate [cytosol] + Pyruvate [cytosol] | several | - | k141_41_189 | -
FUCtpp: L-fucose transport via proton symport (periplasm) | L-Fucose [periplasm] + H+ [periplasm] → L-Fucose [cytosol] + H+ [cytosol] | several | - | k141_94_2 | -
FUMt2_3pp: Fumarate transport via proton symport (3 H) (periplasm) | Fumarate [periplasm] + 3 H+ [periplasm] → Fumarate [cytosol] + 3 H+ [cytosol] | several | - | k141_33_159 or k141_73_35 | -
GALCTt2rpp: D-galactarte transport via proton symport, reversible (periplasm) | D-Galactarate [periplasm] + H+ [periplasm] → D-Galactarate [cytosol] + H+ [cytosol] | several | - | k141_34_34 | -
GALabcpp: D-galactose transport via ABC system (periplasm) | ATP [cytosol] + D-Galactose [periplasm] + H2O [cytosol] → ADP [cytosol] + D-Galactose [cytosol] + H+ [cytosol] + Phosphate [cytosol] | several | 3.6.3.17 | k141_23_72 or k141_91_68 | -
GALt2pp: D-galactose transport in via proton symport (periplasm) | D-Galactose [periplasm] + H+ [periplasm] → D-Galactose [cytosol] + H+ [cytosol] | several | - | k141_129_23 | -
GLCabcpp: D-glucose transport via ABC system (periplasm) | ATP [cytosol] + D-Glucose [periplasm] + H2O [cytosol] → ADP [cytosol] + D-Glucose [cytosol] + H+ [cytosol] + Phosphate [cytosol] | several | 3.6.3.17 | k141_91_68 | -
GLCptspp: D-glucose transport via PEP:Pyr PTS (periplasm) | D-Glucose [periplasm] + Phosphoenolpyruvate [cytosol] → D-Glucose 6-phosphate [cytosol] + Pyruvate [cytosol] | several | - | k141_41_189 | -
GLCt2pp: D-glucose transport in via proton symport (periplasm) | D-Glucose [periplasm] + H+ [periplasm] → D-Glucose [cytosol] + H+ [cytosol] | several | - | k141_11_16 or k141_129_23 | -
GLNabcpp: L-glutamine transport via ABC system (periplasm) | ATP [cytosol] + L-Glutamine [periplasm] + H2O [cytosol] → ADP [cytosol] + L-Glutamine [cytosol] + H+ [cytosol] + Phosphate [cytosol] | several | 3.6.3.21 | k141_42_101 or k141_88_36 | -
GLUABUTt7pp: 4-aminobutyrate/glutamate antiport (periplasm) | 4-Aminobutanoate [cytosol] + L-Glutamate [periplasm] ⇌ 4-Aminobutanoate [periplasm] + L-Glutamate [cytosol] | several | - | k141_130_21 | -
GLUabcpp: L-glutamate transport via ABC system (periplasm) | ATP [cytosol] + L-Glutamate [periplasm] + H2O [cytosol] → ADP [cytosol] + L-Glutamate [cytosol] + H+ [cytosol] + Phosphate [cytosol] | several | 3.6.3.21 | k141_42_101 or k141_42_34 or k141_5_186 or k141_88_36 | -
GLYALDtpp: Glyceraldehyde facilitated diffusion (periplasm) | D-Glyceraldehyde [periplasm] ⇌ D-Glyceraldehyde [cytosol] | several | - | k141_141_99 | -
GLYBt3pp: Glycine betaine transport via proton antiport (periplasm) | Glycine betaine [cytosol] + H+ [periplasm] → Glycine betaine [periplasm] + H+ [cytosol] | several | - | - | -
GLYCtpp: Glycerol transport via channel (periplasm) | Glycerol [cytosol] ⇌ Glycerol [periplasm] | several | - | k141_141_99 (can also be spontaneous) | -
GTHRDabc2pp: Glutathione export via ABC system (cytoplasm to periplasm) | ATP [cytosol] + Reduced glutathione [cytosol] + H2O [cytosol] → ADP [cytosol] + Reduced glutathione [periplasm] + H+ [cytosol] + Phosphate [cytosol] | several | - | k141_70_78 or k141_73_15 or (k141_70_78 and k141_73_15) or (k141_73_15 and k141_73_39) | -
H2CO3_NAt_syn: Bicarbonate transport (Na/HCO3 cotransport periplasme) | Bicarbonate [periplasm] + Sodium [periplasm] → Bicarbonate [cytosol] + Sodium [cytosol] | several | - | k141_38_22 | -
H2Otpp: H2O transport via diffusion (periplasm) | H2O [periplasm] ⇌ H2O [cytosol] | several | - | k141_141_99 (can also be spontaneous) | -
H2tpp: Hydrogen transport diffusion (periplasm) | Hydrogen [periplasm] ⇌ Hydrogen [cytosol] | several | - | (k141_41_241 and k141_41_243) (can also be spontaneous) | -
HG2tppi: Mercury  Hg2  transport via diffusion  periplasm to cytoplasm | Mercury charged 2 [periplasm] → Mercury charged 2 [cytosol] | several | - | - | -
HISabcpp: L-histidine transport via ABC system (periplasm) | ATP [cytosol] + H2O [cytosol] + L-Histidine [periplasm] → ADP [cytosol] + H+ [cytosol] + L-Histidine [cytosol] + Phosphate [cytosol] | several | 3.6.3.21 | k141_37_12 or k141_42_34 or k141_5_184 | -
ILEabcpp: L-isoleucine transport via ABC system (periplasm) | ATP [cytosol] + H2O [cytosol] + L-Isoleucine [periplasm] → ADP [cytosol] + H+ [cytosol] + L-Isoleucine [cytosol] + Phosphate [cytosol] | several | - | k141_0_77 or k141_42_34 or k141_5_184 or (k141_23_72 and k141_5_184) or (k141_33_90 and k141_5_184) or (k141_57_21 and k141_5_184) | -
INDOLEt2pp: Indole transport via proton symport, irreversible (periplasm) | H+ [periplasm] + Indole [periplasm] → H+ [cytosol] + Indole [cytosol] | several | - | k141_141_137 or (k141_10_53 and k141_141_137) or (k141_141_137 and k141_37_22) | -
LALADGLUtpp: L-alanyl-D-glutamate transport in via proton symport (periplasm) | L-alanine-D-glutamate [periplasm] + H+ [periplasm] → L-alanine-D-glutamate [cytosol] + H+ [cytosol] | several | - | k141_129_37 | -
LALALGLUtpp: L-alanyl-L-glutamate transport in via proton symport (periplasm) | L-alanine-L-glutamate [periplasm] + H+ [periplasm] → L-alanine-L-glutamate [cytosol] + H+ [cytosol] | several | - | k141_129_37 | -
LEUabcpp: L-leucine transport via ABC system (periplasm) | ATP [cytosol] + H2O [cytosol] + L-Leucine [periplasm] → ADP [cytosol] + H+ [cytosol] + L-Leucine [cytosol] + Phosphate [cytosol] | several | - | k141_0_77 or k141_42_34 or k141_5_184 or (k141_23_72 and k141_5_184) or (k141_33_90 and k141_5_184) or (k141_57_21 and k141_5_184) | -
MALTHXabcpp: Maltohexaose transport via ABC system (periplasm) | ATP [cytosol] + H2O [cytosol] + Maltohexaose [periplasm] → ADP [cytosol] + H+ [cytosol] + Maltohexaose [cytosol] + Phosphate [cytosol] | several | - | k141_73_2 | -
MALTabcpp: Maltose transport via ABC system (periplasm) | ATP [cytosol] + H2O [cytosol] + Maltose [periplasm] → ADP [cytosol] + H+ [cytosol] + Maltose [cytosol] + Phosphate [cytosol] | several | 3.6.3.19 | k141_73_2 | -
MALTptspp: Maltose transport via PEP:Pyr PTS (periplasm) | Maltose [periplasm] + Phosphoenolpyruvate [cytosol] → Maltose 6'-phosphate [cytosol] + Pyruvate [cytosol] | several | - | k141_41_189 | -
MALt2_3pp: Malate transport via proton symport (3 H) (periplasm) | 3 H+ [periplasm] + L-Malate [periplasm] → 3 H+ [cytosol] + L-Malate [cytosol] | several | - | k141_73_35 | -
MANptspp: D-mannose transport via PEP:Pyr PTS (periplasm) | D-Mannose [periplasm] + Phosphoenolpyruvate [cytosol] → D-Mannose 6-phosphate [cytosol] + Pyruvate [cytosol] | several | - | k141_41_189 | -
MEOHtrpp: Methanol reversible transport via diffusion (periplasm) | Methanol [periplasm] ⇌ Methanol [cytosol] | several | - | none (spontaneous) | -
METGLCURt2pp: 1-O-methyl-Beta-D-glucuronate transport via proton symport (periplasm) | H+ [periplasm] + 1-O-methyl-Beta-D-glucuronate [periplasm] → H+ [cytosol] + 1-O-methyl-Beta-D-glucuronate [cytosol] | several | - | k141_8_17 | -
METabcpp: L-methionine transport via ABC system (periplasm) | ATP [cytosol] + H2O [cytosol] + L-Methionine [periplasm] → ADP [cytosol] + H+ [cytosol] + L-Methionine [cytosol] + Phosphate [cytosol] | several | - | k141_11_117 or k141_23_50 or k141_41_75 or k141_42_34 | -
M_XYLtpp: Passive diffusion | M-Xylene [periplasm] ⇌ M-Xylene [cytosol] | several | - | - | -
N2trpp: Nitrogen exchange, diffusion (periplasm) | Nitrogen [periplasm] ⇌ Nitrogen [cytosol] | several | - | - | -
NH4t3pp: Ammonia transport out via proton antiport | H+ [periplasm] + Ammonium [cytosol] → H+ [cytosol] + Ammonium [periplasm] | several | - | k141_23_56 | -
NO3abcpp: Nitrate transport via ABC system (periplasm) | ATP [cytosol] + H2O [cytosol] + Nitrate [periplasm] → ADP [cytosol] + H+ [cytosol] + Nitrate [cytosol] + Phosphate [cytosol] | several | 3.6.3.26 | k141_77_77 | -
ORNabcpp: Ornithine transport via ABC system (periplasm) | ATP [cytosol] + H2O [cytosol] + Ornithine [periplasm] → ADP [cytosol] + H+ [cytosol] + Ornithine [cytosol] + Phosphate [cytosol] | several | 3.6.3.21 | k141_37_12 or k141_91_68 | -
PA120abcpp: Phosphatidate transport via ABC system (n-C12:0, periplasm) | ATP [cytosol] + H2O [cytosol] + 1,2-didodecanoyl-sn-glycerol 3-phosphate [cytosol] → ADP [cytosol] + H+ [cytosol] + 1,2-didodecanoyl-sn-glycerol 3-phosphate [periplasm] + Phosphate [cytosol] | several | - | k141_70_78 | -